One subsystem of EMBL GEMs Prevotella denticola F0289, a genome-scale metabolic model of Prevotella denticola F0289: 124 reactions and 31 genes.
The model file names no subsystems; reactions are grouped by the subsystem or pathway that their identifiers have in BiGG, VMH, KEGG or MetaCyc, so a group may be only a fragment of its pathway.

1. 3-oxoacyl-[acyl-carrier-protein] reductase (n-C4:0), EC 1.1.1.100
   Acetoacetyl-ACP + H+ + NADPH <=> (3R)-3-Hydroxyacyl-[acyl-carrier protein] + NADP+  (cytosol)
   Genes: WP_004353144.1 or WP_013671883.1

2. 3-hydroxyacyl-[acyl-carrier-protein] dehydratase (n-C4:0), EC 4.2.1.58
   (3R)-3-Hydroxyacyl-[acyl-carrier protein] => But-2-enoyl-[acyl-carrier protein] + H2O  (cytosol)

3. Enoyl-[acyl-carrier-protein] reductase (NADH) (n-C4:0), EC 2.3.1.-
   But-2-enoyl-[acyl-carrier protein] + H+ + NADH => Butyryl-ACP (n-C4:0ACP) + NAD+  (cytosol)
   Genes: WP_013670599.1

4. 3-oxoacyl-[acyl-carrier-protein] synthase (n-C6:0), EC 2.3.1.86
   Butyryl-ACP (n-C4:0ACP) + H+ + Malonyl-[acyl-carrier protein] => 3-Oxohexanoyl-[acyl-carrier protein] + Acyl carrier protein + CO2  (cytosol)
   Genes: ACZ5GZ_RS06975 or fabF or WP_013671884.1 or WP_044112756.1

5. 3-oxoacyl-[acyl-carrier-protein] reductase (n-C6:0), EC 2.3.1.86
   3-Oxohexanoyl-[acyl-carrier protein] + H+ + NADPH <=> (R)-3-Hydroxyhexanoyl-[acyl-carrier protein] + NADP+  (cytosol)
   Genes: WP_004353144.1 or WP_013671883.1

6. 3-hydroxyacyl-[acyl-carrier-protein] dehydratase (n-C6:0), EC 4.2.1.59
   (R)-3-Hydroxyhexanoyl-[acyl-carrier protein] => H2O + Trans-Hex-2-enoyl-[acyl-carrier protein]  (cytosol)

7. Enoyl-[acyl-carrier-protein] reductase (NADH) (n-C6:0), EC 2.3.1.-
   H+ + NADH + Trans-Hex-2-enoyl-[acyl-carrier protein] => Hexanoyl-ACP (n-C6:0ACP) + NAD+  (cytosol)
   Genes: WP_013670599.1

8. 3-oxoacyl-[acyl-carrier-protein] synthase (n-C8:0), EC 2.3.1.86
   H+ + Hexanoyl-ACP (n-C6:0ACP) + Malonyl-[acyl-carrier protein] => 3-Oxooctanoyl-[acyl-carrier protein] + Acyl carrier protein + CO2  (cytosol)
   Genes: ACZ5GZ_RS06975 or fabF or WP_013671884.1 or WP_044112756.1

9. 3-oxoacyl-[acyl-carrier-protein] reductase (n-C8:0), EC 2.3.1.86
   3-Oxooctanoyl-[acyl-carrier protein] + H+ + NADPH <=> (R)-3-Hydroxyoctanoyl-[acyl-carrier protein] + NADP+  (cytosol)
   Genes: WP_004353144.1 or WP_013671883.1

10. 3-hydroxyacyl-[acyl-carrier-protein] dehydratase (n-C8:0), EC 4.2.1.59
   (R)-3-Hydroxyoctanoyl-[acyl-carrier protein] => H2O + Trans-Oct-2-enoyl-[acyl-carrier protein]  (cytosol)

11. Enoyl-[acyl-carrier-protein] reductase (NADH) (n-C8:0), EC 2.3.1.-
   H+ + NADH + Trans-Oct-2-enoyl-[acyl-carrier protein] => NAD+ + Octanoyl-ACP (n-C8:0ACP)  (cytosol)
   Genes: WP_013670599.1

12. 3-oxoacyl-[acyl-carrier-protein] synthase (n-C10:0), EC 2.3.1.86
   H+ + Malonyl-[acyl-carrier protein] + Octanoyl-ACP (n-C8:0ACP) => 3-Oxodecanoyl-[acyl-carrier protein] + Acyl carrier protein + CO2  (cytosol)
   Genes: ACZ5GZ_RS06975 or fabF or WP_013671884.1 or WP_044112756.1

13. 3-oxoacyl-[acyl-carrier-protein] reductase (n-C10:0), EC 2.3.1.86
   3-Oxodecanoyl-[acyl-carrier protein] + H+ + NADPH <=> (R)-3-Hydroxydecanoyl-[acyl-carrier protein] + NADP+  (cytosol)
   Genes: WP_004353144.1 or WP_013671883.1

14. 3-hydroxyacyl-[acyl-carrier-protein] dehydratase (n-C10:0), EC 4.2.1.59
   (R)-3-Hydroxydecanoyl-[acyl-carrier protein] => H2O + Trans-Dec-2-enoyl-[acyl-carrier protein]  (cytosol)

15. Enoyl-[acyl-carrier-protein] reductase (NADH) (n-C10:0), EC 2.3.1.-
   H+ + NADH + Trans-Dec-2-enoyl-[acyl-carrier protein] => Decanoyl-ACP (n-C10:0ACP) + NAD+  (cytosol)
   Genes: WP_013670599.1

16. 3-oxoacyl-[acyl-carrier-protein] synthase (n-C12:0), EC 2.3.1.86
   Decanoyl-ACP (n-C10:0ACP) + H+ + Malonyl-[acyl-carrier protein] => 3-Oxododecanoyl-[acyl-carrier protein] + Acyl carrier protein + CO2  (cytosol)
   Genes: ACZ5GZ_RS06975 or fabF or WP_013671884.1 or WP_044112756.1

17. 3-oxoacyl-[acyl-carrier-protein] reductase (n-C12:0), EC 2.3.1.86
   3-Oxododecanoyl-[acyl-carrier protein] + H+ + NADPH <=> (R)-3-Hydroxydodecanoyl-[acyl-carrier protein] + NADP+  (cytosol)
   Genes: WP_004353144.1 or WP_013671883.1

18. 3-hydroxyacyl-[acyl-carrier-protein] dehydratase (n-C12:0), EC 4.2.1.59
   (R)-3-Hydroxydodecanoyl-[acyl-carrier protein] => H2O + Trans-Dodec-2-enoyl-[acyl-carrier protein]  (cytosol)

19. Enoyl-[acyl-carrier-protein] reductase (NADH) (n-C12:0), EC 2.3.1.-
   H+ + NADH + Trans-Dodec-2-enoyl-[acyl-carrier protein] => Dodecanoyl-ACP (n-C12:0ACP) + NAD+  (cytosol)
   Genes: WP_013670599.1

20. 3-oxoacyl-[acyl-carrier-protein] synthase (n-C14:0), EC 2.3.1.86
   Dodecanoyl-ACP (n-C12:0ACP) + H+ + Malonyl-[acyl-carrier protein] => 3-Oxotetradecanoyl-[acyl-carrier protein] + Acyl carrier protein + CO2  (cytosol)
   Genes: ACZ5GZ_RS06975 or fabF or WP_013671884.1 or WP_044112756.1

21. 3-oxoacyl-[acyl-carrier-protein] reductase (n-C14:0), EC 2.3.1.86
   3-Oxotetradecanoyl-[acyl-carrier protein] + H+ + NADPH <=> (R)-3-Hydroxytetradecanoyl-[acyl-carrier protein] + NADP+  (cytosol)
   Genes: WP_004353144.1 or WP_013671883.1

22. 3-hydroxyacyl-[acyl-carrier-protein] dehydratase (n-C14:0), EC 4.2.1.59
   (R)-3-Hydroxytetradecanoyl-[acyl-carrier protein] => H2O + Trans-Tetradec-2-enoyl-[acyl-carrier protein]  (cytosol)

23. Enoyl-[acyl-carrier-protein] reductase (NADH) (n-C14:0), EC 2.3.1.-
   H+ + NADH + Trans-Tetradec-2-enoyl-[acyl-carrier protein] => Myristoyl-ACP (n-C14:0ACP) + NAD+  (cytosol)
   Genes: WP_013670599.1

24. 3-oxoacyl-[acyl-carrier-protein] synthase (n-C16:0), EC 2.3.1.86
   H+ + Malonyl-[acyl-carrier protein] + Myristoyl-ACP (n-C14:0ACP) => 3-Oxohexadecanoyl-[acyl-carrier protein] + Acyl carrier protein + CO2  (cytosol)
   Genes: ACZ5GZ_RS06975 or fabF or WP_013671884.1 or WP_044112756.1

25. 3-oxoacyl-[acyl-carrier-protein] reductase (n-C16:0), EC 2.3.1.86
   3-Oxohexadecanoyl-[acyl-carrier protein] + H+ + NADPH <=> R-3-hydroxypalmitoyl-[acyl-carrier protein] + NADP+  (cytosol)
   Genes: WP_004353144.1 or WP_013671883.1

26. 3-hydroxyacyl-[acyl-carrier-protein] dehydratase (n-C16:0), EC 4.2.1.59
   R-3-hydroxypalmitoyl-[acyl-carrier protein] => H2O + Trans-Hexadec-2-enoyl-[acyl-carrier protein]  (cytosol)

27. Enoyl-[acyl-carrier-protein] reductase (NADH) (n-C16:0), EC 1.3.1.9
   H+ + NADH + Trans-Hexadec-2-enoyl-[acyl-carrier protein] => NAD+ + Palmitoyl-ACP (n-C16:0ACP)  (cytosol)
   Genes: WP_013670599.1

28. 3-oxoacyl-[acyl-carrier-protein] synthase (n-C18:0), EC 2.3.1.41
   H+ + Malonyl-[acyl-carrier protein] + Palmitoyl-ACP (n-C16:0ACP) => 3-Oxooctadecanoyl-[acyl-carrier protein] + Acyl carrier protein + CO2  (cytosol)
   Genes: ACZ5GZ_RS06975 or fabF or WP_013671884.1 or WP_044112756.1

29. 3-oxoacyl-[acyl-carrier-protein] reductase (n-C18:0), EC 1.1.1.100
   3-Oxooctadecanoyl-[acyl-carrier protein] + H+ + NADPH <=> (R)-3-Hydroxyoctadecanoyl-[acyl-carrier protein] + NADP+  (cytosol)
   Genes: WP_004353144.1 or WP_013671883.1

30. 3-hydroxyacyl-[acyl-carrier-protein] dehydratase (n-C18:0), EC 4.2.1.61
   (R)-3-Hydroxyoctadecanoyl-[acyl-carrier protein] => H2O + Trans-octadec-2-enoyl-[acyl-carrier protein]  (cytosol)

31. Enoyl-[acyl-carrier-protein] reductase (NADPH) (n-C18:0), EC 1.3.1.10
   H+ + NADPH + Trans-octadec-2-enoyl-[acyl-carrier protein] => NADP+ + Octadecanoyl-ACP (n-C18:0ACP)  (cytosol)
   Genes: WP_013670599.1

32. Acyl-[acyl-carrier-protein] synthetase (n-C14:0), EC 6.2.1.20
   Acyl carrier protein + ATP + Tetradecanoate (n-C14:0) => AMP + Myristoyl-ACP (n-C14:0ACP) + Diphosphate  (cytosol)
   Genes: WP_004352137.1

33. Acyl-[acyl-carrier-protein] synthetase  (n-C14:1), EC 6.2.1.20
   Acyl carrier protein + ATP + Tetradecenoate (n-C14:1) => AMP + Diphosphate + Cis-tetradec-7-enoyl-[acyl-carrier protein] (n-C14:1)  (cytosol)
   Genes: WP_004352137.1

34. 3-oxoacyl-[acyl-carrier-protein] synthase (n-C16:1), EC 2.3.1.41
   H+ + Malonyl-[acyl-carrier protein] + Cis-tetradec-7-enoyl-[acyl-carrier protein] (n-C14:1) => 3-oxo-cis-palm-9-eoyl-[acyl-carrier protein] + Acyl carrier protein + CO2  (cytosol)
   Genes: ACZ5GZ_RS06975 or fabF or WP_013671884.1 or WP_044112756.1

35. 3-oxoacyl-[acyl-carrier-protein] reductase (n-C16:1), EC 1.1.1.100
   3-oxo-cis-palm-9-eoyl-[acyl-carrier protein] + H+ + NADPH => (R)-3-hydroxy-cis-palm-9-eoyl-[acyl-carrier protein] + NADP+  (cytosol)
   Genes: WP_004353144.1 or WP_013671883.1

36. 3-hydroxyacyl-[acyl-carrier-protein] dehydratase (n-C16:1), EC 4.2.1.61
   (R)-3-hydroxy-cis-palm-9-eoyl-[acyl-carrier protein] => H2O + Trans-3-cis-9-palmitoleoyl-[acyl-carrier protein]  (cytosol)

37. Enoyl-[acyl-carrier-protein] reductase (NADH) (n-C16:1), EC 1.3.1.9
   H+ + NADH + Trans-3-cis-9-palmitoleoyl-[acyl-carrier protein] => Cis-hexadec-9-enoyl-[acyl-carrier protein] (n-C16:1) + NAD+  (cytosol)
   Genes: WP_013670599.1

38. 3-oxoacyl-[acyl-carrier-protein] synthase (n-C18:1), EC 2.3.1.179
   H+ + Cis-hexadec-9-enoyl-[acyl-carrier protein] (n-C16:1) + Malonyl-[acyl-carrier protein] => 3-oxo-cis-vacc-11-enoyl-[acyl-carrier protein] + Acyl carrier protein + CO2  (cytosol)
   Genes: ACZ5GZ_RS06975 or fabF or WP_044112756.1

39. 3-oxoacyl-[acyl-carrier-protein] reductase (n-C18:1), EC 1.1.1.100
   3-oxo-cis-vacc-11-enoyl-[acyl-carrier protein] + H+ + NADPH => (R)-3-hydroxy-cis-vacc-11-enoyl-[acyl-carrier protein] + NADP+  (cytosol)
   Genes: WP_004353144.1 or WP_013671883.1

40. 3-hydroxyacyl-[acyl-carrier-protein] dehydratase (n-C18:1), EC 4.2.1.61
   (R)-3-hydroxy-cis-vacc-11-enoyl-[acyl-carrier protein] => H2O + Trans-3-cis-11-vacceoyl-[acyl-carrier protein]  (cytosol)

41. Enoyl-[acyl-carrier-protein] reductase (NADH) (n-C18:1), EC 1.3.1.9
   H+ + NADH + Trans-3-cis-11-vacceoyl-[acyl-carrier protein] => NAD+ + Cis-octadec-11-enoyl-[acyl-carrier protein] (n-C18:1)  (cytosol)
   Genes: WP_013670599.1

42. Enoyl-[acyl-carrier-protein] reductase (NADPH) (n-C18:1), EC 1.3.1.10
   H+ + NADPH + Trans-3-cis-11-vacceoyl-[acyl-carrier protein] => NADP+ + Cis-octadec-11-enoyl-[acyl-carrier protein] (n-C18:1)  (cytosol)
   Genes: WP_013670599.1

43. Acyl-[acyl-carrier-protein] synthetase  (n-C16:0), EC 6.2.1.20
   Acyl carrier protein + ATP + Hexadecanoate (n-C16:0) => AMP + Palmitoyl-ACP (n-C16:0ACP) + Diphosphate  (cytosol)
   Genes: WP_004352137.1

44. Acyl-[acyl-carrier-protein] synthetase  (n-C16:1)
   Acyl carrier protein + ATP + Hexadecenoate (n-C16:1) => AMP + Cis-hexadec-9-enoyl-[acyl-carrier protein] (n-C16:1) + Diphosphate  (cytosol)
   Genes: WP_004352137.1

45. Acyl-[acyl-carrier-protein] synthetase  (n-C18:1)
   Acyl carrier protein + ATP + Octadecenoate (n-C18:1) => AMP + Cis-octadec-11-enoyl-[acyl-carrier protein] (n-C18:1) + Diphosphate  (cytosol)
   Genes: WP_004352137.1

46. Acyl-[acyl-carrier-protein] synthetase  (n-C18:0), EC 6.2.1.20
   Acyl carrier protein + ATP + Octadecanoate (n-C18:0) => AMP + Octadecanoyl-ACP (n-C18:0ACP) + Diphosphate  (cytosol)
   Genes: WP_004352137.1

47. Acyl-[acyl-carrier-protein] synthetase  (n-C12:0), EC 6.2.1.
   Acyl carrier protein + ATP + Dodecanoate (n-C12:0) => AMP + Dodecanoyl-ACP (n-C12:0ACP) + Diphosphate  (cytosol)
   Genes: WP_004352137.1

48. Acyl-[acyl-carrier-protein] synthetase  (n-C10:0), EC 6.2.1.20
   Acyl carrier protein + ATP + Decanoate (n-C10:0) => AMP + Decanoyl-ACP (n-C10:0ACP) + Diphosphate  (cytosol)
   Genes: WP_004352137.1

49. Fatty-acyl-ACP hydrolase, EC 3.1.2.21
   Decanoyl-ACP (n-C10:0ACP) + H2O => Acyl carrier protein + Decanoate (n-C10:0) + H+  (cytosol)

50. Acyl-[acyl-carrier-protein] synthetase  (n-C8:0), EC 6.2.1.
   Acyl carrier protein + ATP + Octanoate (n-C8:0) => AMP + Octanoyl-ACP (n-C8:0ACP) + Diphosphate  (cytosol)
   Genes: WP_004352137.1

51. Enoyl-[acyl-carrier-protein] reductase (NADPH) (n-C16:1), EC 1.3.1.10
   H+ + NADPH + Trans-3-cis-9-palmitoleoyl-[acyl-carrier protein] => Cis-hexadec-9-enoyl-[acyl-carrier protein] (n-C16:1) + NADP+  (cytosol)
   Genes: WP_013670599.1

52. Enoyl-[acyl-carrier-protein] reductase (NADPH) (n-C16:0), EC 1.3.1.10
   H+ + NADPH + Trans-Hexadec-2-enoyl-[acyl-carrier protein] => NADP+ + Palmitoyl-ACP (n-C16:0ACP)  (cytosol)
   Genes: WP_013670599.1

53. Enoyl-[acyl-carrier-protein] reductase (NADPH) (n-C14:0), EC 2.3.1.86
   H+ + NADPH + Trans-Tetradec-2-enoyl-[acyl-carrier protein] => Myristoyl-ACP (n-C14:0ACP) + NADP+  (cytosol)
   Genes: WP_013670599.1

54. Enoyl-[acyl-carrier-protein] reductase (NADPH) (n-C12:0), EC 2.3.1.86
   H+ + NADPH + Trans-Dodec-2-enoyl-[acyl-carrier protein] => Dodecanoyl-ACP (n-C12:0ACP) + NADP+  (cytosol)
   Genes: WP_013670599.1

55. Enoyl-[acyl-carrier-protein] reductase (NADPH) (n-C10:0), EC 2.3.1.86
   H+ + NADPH + Trans-Dec-2-enoyl-[acyl-carrier protein] => Decanoyl-ACP (n-C10:0ACP) + NADP+  (cytosol)
   Genes: WP_013670599.1

56. Trans-2-decenoyl-ACP isomerase
   Trans-Dec-2-enoyl-[acyl-carrier protein] <=> Cis-dec-3-enoyl-[acyl-carrier protein] (n-C10:1)  (cytosol)

57. 3-oxoacyl-[acyl-carrier-protein] synthase (n-C12:1), EC 2.3.1.41
   Cis-dec-3-enoyl-[acyl-carrier protein] (n-C10:1) + H+ + Malonyl-[acyl-carrier protein] => 3-oxo-cis-dodec-5-enoyl-[acyl-carrier protein] + Acyl carrier protein + CO2  (cytosol)
   Genes: ACZ5GZ_RS06975 or fabF or WP_013671884.1 or WP_044112756.1

58. 3-oxoacyl-[acyl-carrier-protein] reductase (n-C12:1), EC 1.1.1.100
   3-oxo-cis-dodec-5-enoyl-[acyl-carrier protein] + H+ + NADPH => (R)-3-hydroxy-cis-dodec-5-enoyl-[acyl-carrier protein] + NADP+  (cytosol)
   Genes: WP_004353144.1 or WP_013671883.1

59. 3-hydroxyacyl-[acyl-carrier-protein] dehydratase (n-C12:1), EC 4.2.1.61
   (R)-3-hydroxy-cis-dodec-5-enoyl-[acyl-carrier protein] => H2O + Trans-3-cis-5-dodecenoyl-[acyl-carrier protein]  (cytosol)

60. Enoyl-[acyl-carrier-protein] reductase (NADH) (n-C12:1), EC 1.3.1.9
   H+ + NADH + Trans-3-cis-5-dodecenoyl-[acyl-carrier protein] => Cis-dodec-5-enoyl-[acyl-carrier protein] (n-C12:1) + NAD+  (cytosol)
   Genes: WP_013670599.1

61. 3-oxoacyl-[acyl-carrier-protein] synthase (n-C14:1), EC 2.3.1.41
   Cis-dodec-5-enoyl-[acyl-carrier protein] (n-C12:1) + H+ + Malonyl-[acyl-carrier protein] => 3-oxo-cis-myristol-7-eoyl-[acyl-carrier protein] + Acyl carrier protein + CO2  (cytosol)
   Genes: ACZ5GZ_RS06975 or fabF or WP_013671884.1 or WP_044112756.1

62. 3-oxoacyl-[acyl-carrier-protein] reductase (n-C14:1), EC 1.1.1.100
   3-oxo-cis-myristol-7-eoyl-[acyl-carrier protein] + H+ + NADPH => (R)-3-hydroxy-cis-myristol-7-eoyl-[acyl-carrier protein] + NADP+  (cytosol)
   Genes: WP_004353144.1 or WP_013671883.1

63. 3-hydroxyacyl-[acyl-carrier-protein] dehydratase (n-C14:1), EC 4.2.1.61
   (R)-3-hydroxy-cis-myristol-7-eoyl-[acyl-carrier protein] => H2O + Trans-3-cis-7-myristoleoyl-[acyl-carrier protein]  (cytosol)

64. Enoyl-[acyl-carrier-protein] reductase (NADH) (n-C14:1), EC 1.3.1.9
   H+ + NADH + Trans-3-cis-7-myristoleoyl-[acyl-carrier protein] => NAD+ + Cis-tetradec-7-enoyl-[acyl-carrier protein] (n-C14:1)  (cytosol)
   Genes: WP_013670599.1

65. Enoyl-[acyl-carrier-protein] reductase (NADPH) (n-C14:1), EC 1.3.1.10
   H+ + NADPH + Trans-3-cis-7-myristoleoyl-[acyl-carrier protein] => NADP+ + Cis-tetradec-7-enoyl-[acyl-carrier protein] (n-C14:1)  (cytosol)
   Genes: WP_013670599.1

66. Enoyl-[acyl-carrier-protein] reductase (NADPH) (n-C12:1), EC 1.3.1.10
   H+ + NADPH + Trans-3-cis-5-dodecenoyl-[acyl-carrier protein] => Cis-dodec-5-enoyl-[acyl-carrier protein] (n-C12:1) + NADP+  (cytosol)
   Genes: WP_013670599.1

67. Enoyl-[acyl-carrier-protein] reductase (NADPH) (n-C8:0), EC 2.3.1.86
   H+ + NADPH + Trans-Oct-2-enoyl-[acyl-carrier protein] => NADP+ + Octanoyl-ACP (n-C8:0ACP)  (cytosol)
   Genes: WP_013670599.1

68. Enoyl-[acyl-carrier-protein] reductase (NADPH) (n-C6:0), EC 2.3.1.86
   H+ + NADPH + Trans-Hex-2-enoyl-[acyl-carrier protein] => Hexanoyl-ACP (n-C6:0ACP) + NADP+  (cytosol)
   Genes: WP_013670599.1

69. Enoyl-[acyl-carrier-protein] reductase (NADPH) (n-C4:0), EC 2.3.1.86
   But-2-enoyl-[acyl-carrier protein] + H+ + NADPH => Butyryl-ACP (n-C4:0ACP) + NADP+  (cytosol)
   Genes: WP_013670599.1

70. D-alanine-D-alanine ligase (reversible), EC 6.3.2.4
   2 D-Alanine + ATP <=> ADP + D-Alanyl-D-alanine + H+ + Phosphate  (cytosol)
   Genes: ACZ5GZ_RS07625

71. UDP-N-acetylmuramoyl-L-alanyl-D-glutamyl-meso-2,6-diaminopimeloyl-D-alanyl-D-alanine synthetase, EC 6.3.2.10
   D-Alanyl-D-alanine + ATP + UDP-N-acetylmuramoyl-L-alanyl-D-gamma-glutamyl-meso-2,6-diaminopimelate => ADP + H+ + Phosphate + UDP-N-acetylmuramoyl-L-alanyl-D-glutamyl-meso-2,6-diaminopimeloyl-D-alanyl-D-alanine  (cytosol)
   Genes: WP_013670644.1

72. Phospho-N-acetylmuramoyl-pentapeptide-transferase (meso-2,6-diaminopimelate), EC 2.7.8.13
   Undecaprenyl phosphate + UDP-N-acetylmuramoyl-L-alanyl-D-glutamyl-meso-2,6-diaminopimeloyl-D-alanyl-D-alanine => Undecaprenyl-diphospho-N-acetylmuramoyl-L-alanyl-D-glutamyl-meso-2,6-diaminopimeloyl-D-alanyl-D-alanine + UMP  (cytosol)
   Genes: ACZ5GZ_RS01630

73. UDP-N-acetylglucosamine-N-acetylmuramyl-(pentapeptide)pyrophosphoryl-undecaprenol N-acetylglucosamine transferase, EC 2.4.1.227
   UDP-N-acetyl-D-glucosamine + Undecaprenyl-diphospho-N-acetylmuramoyl-L-alanyl-D-glutamyl-meso-2,6-diaminopimeloyl-D-alanyl-D-alanine => H+ + Undecaprenyl-diphospho-N-acetylmuramoyl-(N-acetylglucosamine)-L-ala-D-glu-meso-2,6-diaminopimeloyl-D-ala-D-ala + UDP  (cytosol)
   Genes: WP_004353268.1

74. Fatty-acid-CoA ligase (decanoate transport via vectoral Co-A coupling)
   ATP [cytosol] + CoA [cytosol] + Decanoate (n-C10:0) [periplasm] + H+ [periplasm] => AMP [cytosol] + Decanoyl-CoA (n-C10:0CoA) [cytosol] + H+ [cytosol] + Diphosphate [cytosol]
   Genes: WP_004352137.1 or WP_013671593.1

75. Fatty-acid-CoA ligase (dodecanoate transport via vectoral Co-A coupling)
   ATP [cytosol] + CoA [cytosol] + Dodecanoate (n-C12:0) [periplasm] + H+ [periplasm] => AMP [cytosol] + Dodecanoyl-CoA (n-C12:0CoA) [cytosol] + H+ [cytosol] + Diphosphate [cytosol]
   Genes: WP_004352137.1 or WP_013671593.1

76. Fatty-acid-CoA ligase (tetradecanoate transport via vectoral Co-A coupling)
   ATP [cytosol] + CoA [cytosol] + H+ [periplasm] + Tetradecanoate (n-C14:0) [periplasm] => AMP [cytosol] + H+ [cytosol] + Diphosphate [cytosol] + Tetradecanoyl-CoA (n-C14:0CoA) [cytosol]
   Genes: WP_004352137.1 or WP_013671593.1

77. Fatty-acid-CoA thioesterase (tetradecanoate), EC 3.1.2.2
   H2O + Tetradecanoyl-CoA (n-C14:0CoA) => CoA + H+ + Tetradecanoate (n-C14:0)  (cytosol)

78. Fatty-acid-CoA ligase (tetradecenoate transport via vectoral Co-A coupling)
   ATP [cytosol] + CoA [cytosol] + H+ [periplasm] + Tetradecenoate (n-C14:1) [periplasm] => AMP [cytosol] + H+ [cytosol] + Diphosphate [cytosol] + Tetradecenoyl-CoA (n-C14:1CoA) [cytosol]
   Genes: WP_004352137.1 or WP_013671593.1

79. Fatty-acid-CoA thioesterase (tetradecenoate)
   H2O + Tetradecenoyl-CoA (n-C14:1CoA) => CoA + H+ + Tetradecenoate (n-C14:1)  (cytosol)

80. Fatty-acid-CoA ligase (hexadecanoate transport via vectoral Co-A coupling)
   ATP [cytosol] + CoA [cytosol] + H+ [periplasm] + Hexadecanoate (n-C16:0) [periplasm] => AMP [cytosol] + H+ [cytosol] + Palmitoyl-CoA (n-C16:0CoA) [cytosol] + Diphosphate [cytosol]
   Genes: WP_004352137.1 or WP_013671593.1

81. Fatty-acid-CoA thioesterase (hexadecanoate), EC 3.1.2.22
   H2O + Palmitoyl-CoA (n-C16:0CoA) => CoA + H+ + Hexadecanoate (n-C16:0)  (cytosol)

82. Fatty-acid-CoA ligase (hexadecenoate transport via vectoral Co-A coupling)
   ATP [cytosol] + CoA [cytosol] + H+ [periplasm] + Hexadecenoate (n-C16:1) [periplasm] => AMP [cytosol] + H+ [cytosol] + Hexadecenoyl-CoA (n-C16:1CoA) [cytosol] + Diphosphate [cytosol]
   Genes: WP_004352137.1 or WP_013671593.1

83. Fatty-acid-CoA thioesterase (hexadecenoate)
   H2O + Hexadecenoyl-CoA (n-C16:1CoA) => CoA + H+ + Hexadecenoate (n-C16:1)  (cytosol)

84. Fatty-acid-CoA ligase (octadecanoate transport via vectoral Co-A coupling)
   ATP [cytosol] + CoA [cytosol] + H+ [periplasm] + Octadecanoate (n-C18:0) [periplasm] => AMP [cytosol] + H+ [cytosol] + Diphosphate [cytosol] + Stearoyl-CoA (n-C18:0CoA) [cytosol]
   Genes: WP_004352137.1 or WP_013671593.1

85. Fatty-acid-CoA thioesterase (octadecanoate), EC 3.1.2.2
   H2O + Stearoyl-CoA (n-C18:0CoA) => CoA + H+ + Octadecanoate (n-C18:0)  (cytosol)

86. Fatty-acid-CoA ligase (octadecenoate transport via vectoral Co-A coupling)
   ATP [cytosol] + CoA [cytosol] + H+ [periplasm] + Octadecenoate (n-C18:1) [periplasm] => AMP [cytosol] + H+ [cytosol] + Octadecenoyl-CoA (n-C18:1CoA) [cytosol] + Diphosphate [cytosol]
   Genes: WP_004352137.1 or WP_013671593.1

87. Fatty-acid-CoA thioesterase (octadecenoate)
   H2O + Octadecenoyl-CoA (n-C18:1CoA) => CoA + H+ + Octadecenoate (n-C18:1)  (cytosol)

88. Fatty-acid-CoA ligase (hexanoate transport via vectoral Co-A coupling)
   ATP [cytosol] + CoA [cytosol] + H+ [periplasm] + Hexanoate (n-C6:0) [periplasm] => AMP [cytosol] + H+ [cytosol] + Hexanoyl-CoA (n-C6:0CoA) [cytosol] + Diphosphate [cytosol]
   Genes: WP_004352137.1 or WP_013671593.1

89. Fatty-acid-CoA thioesterase (hexanoate)
   H2O + Hexanoyl-CoA (n-C6:0CoA) => CoA + H+ + Hexanoate (n-C6:0)  (cytosol)

90. Fatty-acid-CoA ligase (octanoate transport via vectoral Co-A coupling)
   ATP [cytosol] + CoA [cytosol] + H+ [periplasm] + Octanoate (n-C8:0) [periplasm] => AMP [cytosol] + H+ [cytosol] + Octanoyl-CoA (n-C8:0CoA) [cytosol] + Diphosphate [cytosol]
   Genes: WP_004352137.1 or WP_013671593.1

91. Fatty-acid-CoA thioesterase (octanoate)
   H2O + Octanoyl-CoA (n-C8:0CoA) => CoA + H+ + Octanoate (n-C8:0)  (cytosol)

92. Alpha-D-glucose cytidylyltransferase, EC 2.7.7.33
   CTP + D-Glucose 1-phosphate + H+ <=> Diphosphate + CDP-glucose  (cytosol)

93. CDP glucose 4 6 dehydratase, EC 4.2.1.45
   CDP-glucose => H2O + CDP-4-dehydro-6-deoxy-D-glucose  (cytosol)

94. CDP 4 dehydro 6 deoxyglucose reductase
   H+ + NADH + CDP-4-dehydro-6-deoxy-D-glucose => H2O + NAD+ + CDP-4-dehydro-3-6-dideoxy-D-glucose  (cytosol)

95. CDP abequose synthase
   H+ + NADH + CDP-4-dehydro-3-6-dideoxy-D-glucose => NAD+ + CDP-abequose  (cytosol)

96. Abequosyl transferase
   CDP-abequose + Undecaprenyl diphosphate galactose-rhamnose-mannose => CDP + H+ + Undecaprenyl diphosphate galactose-rhamnose-mannose-abequose  (cytosol)

97. O-antigen Acetyl-Transferase
   Acetyl-CoA + Undecaprenyl diphosphate galactose-rhamnose-mannose-abequose => CoA + Undecaprenyl diphosphate galactose-rhamnose-mannose-abequose-acetyl  (cytosol)

98. Glucose-1-phosphate thymidylyltransferase, EC 2.7.7.24
   DTTP + D-Glucose 1-phosphate + H+ => DTDPglucose + Diphosphate  (cytosol)
   Genes: WP_004353516.1

99. DTDPglucose 4,6-dehydratase, EC 4.2.1.46
   DTDPglucose => DTDP-4-dehydro-6-deoxy-D-glucose + H2O  (cytosol)
   Genes: rfbB or WP_044112274.1

100. DTDP-4-dehydrorhamnose 3,5-epimerase, EC 5.1.3.13
   DTDP-4-dehydro-6-deoxy-D-glucose => DTDP-4-dehydro-6-deoxy-L-mannose  (cytosol)
   Genes: WP_004353823.1

101. DTDP-4-dehydrorhamnose reductase, EC 1.1.1.133
   DTDP-4-dehydro-6-deoxy-L-mannose + H+ + NADPH => DTDP-L-rhamnose + NADP+  (cytosol)
   Genes: WP_013671349.1

102. Rhamnosyl transferase
   DTDP-L-rhamnose + Undecaprenyl diphosphate galactose => DTDP + H+ + Undecaprenyl diphosphate galactose-rhamnose  (cytosol)

103. Mannosyl transferase
   GDP-D-mannose + Undecaprenyl diphosphate galactose-rhamnose => GDP + H+ + Undecaprenyl diphosphate galactose-rhamnose-mannose  (cytosol)

104. UTP-glucose-1-phosphate uridylyltransferase (irreversible), EC 2.7.7.9
   D-Glucose 1-phosphate + H+ + UTP => Diphosphate + UDPglucose  (cytosol)

105. UDPglucose 6-dehydrogenase, EC 1.1.1.22
   H2O + 2 NAD+ + UDPglucose => 3 H+ + 2 NADH + UDP-D-glucuronate  (cytosol)
   Genes: WP_013671438.1

106. Glutamine-fructose-6-phosphate transaminase, EC 2.6.1.16
   D-Fructose 6-phosphate + L-Glutamine => D-Glucosamine 6-phosphate + L-Glutamate  (cytosol)
   Genes: WP_013671358.1

107. Glutamate racemase, EC 5.1.1.3
   D-Glutamate <=> L-Glutamate  (cytosol)
   Genes: WP_013670757.1

108. Murein polymerizing transglycosylase
   2 Undecaprenyl-diphospho-N-acetylmuramoyl-(N-acetylglucosamine)-L-ala-D-glu-meso-2,6-diaminopimeloyl-D-ala-D-ala => 2 H+ + Two linked disacharide pentapeptide murein units (uncrosslinked, middle of chain) + 2 Undecaprenyl diphosphate  (extracellular space)
   Genes: WP_044112584.1

109. Murein crosslinking transpeptidase 1A:(A2pm->D-ala) (periplasm)
   Two linked disacharide pentapeptide murein units (uncrosslinked, middle of chain) => D-Alanine + Two disacharide linked murein units, pentapeptide crosslinked tetrapeptide (A2pm->D-ala) (middle of chain)  (extracellular space)
   Genes: WP_044112584.1

110. Murein crosslinking transpeptidase 1B:(A2pm->A2pm) (periplasm)
   Two linked disacharide pentapeptide murein units (uncrosslinked, middle of chain) => D-Alanyl-D-alanine + Two disacharide linked murein units, pentapeptide corsslinked tripeptide (A2pm->A2pm) (middle of chain)  (extracellular space)
   Genes: WP_044112584.1

111. Murein polymerizing transglycosylase 2 (three linked units)
   Two linked disacharide pentapeptide murein units (uncrosslinked, middle of chain) + Undecaprenyl-diphospho-N-acetylmuramoyl-(N-acetylglucosamine)-L-ala-D-glu-meso-2,6-diaminopimeloyl-D-ala-D-ala => H+ + Three linked disacharide pentapeptide murein units (uncrosslinked, middle of chain) + Undecaprenyl diphosphate  (extracellular space)
   Genes: WP_044112584.1

112. Murein crosslinking transpeptidase 1A:(A2pm->D-ala) (periplasm)
   Three linked disacharide pentapeptide murein units (uncrosslinked, middle of chain) => 2 D-Alanine + Three disacharide linked murein units (pentapeptide crosslinked tetrapeptide (A2pm->D-ala) tetrapeptide corsslinked tetrapeptide (A2pm->D-ala)) (middle of chain)  (extracellular space)
   Genes: WP_044112584.1

113. Undecaprenyl-diphosphatase (periplasm)
   H2O + Undecaprenyl diphosphate => H+ + Phosphate + Undecaprenyl phosphate  (extracellular space)
   Genes: WP_013671151.1

114. UDP-N-acetylglucosamine diphosphorylase, EC 2.7.7.23
   N-Acetyl-D-glucosamine 1-phosphate + H+ + UTP => Diphosphate + UDP-N-acetyl-D-glucosamine  (cytosol)

115. UDP-N-acetylglucosamine 1-carboxyvinyltransferase, EC 2.5.1.7
   Phosphoenolpyruvate + UDP-N-acetyl-D-glucosamine => Phosphate + UDP-N-acetyl-3-O-(1-carboxyvinyl)-D-glucosamine  (cytosol)
   Genes: WP_004351387.1

116. UDP-N-acetylenolpyruvoylglucosamine reductase, EC 1.3.1.98
   H+ + NADPH + UDP-N-acetyl-3-O-(1-carboxyvinyl)-D-glucosamine => NADP+ + UDP-N-acetylmuramate  (cytosol)
   Genes: WP_013670462.1

117. UDP-N-acetylmuramoyl-L-alanine synthetase, EC 6.3.2.8
   L-Alanine + ATP + UDP-N-acetylmuramate => ADP + H+ + Phosphate + UDP-N-acetylmuramoyl-L-alanine  (cytosol)
   Genes: WP_013670945.1

118. UDP-N-acetylmuramoyl-L-alanyl-D-glutamate synthetase, EC 6.3.2.9
   ATP + D-Glutamate + UDP-N-acetylmuramoyl-L-alanine => ADP + H+ + Phosphate + UDP-N-acetylmuramoyl-L-alanyl-D-glutamate  (cytosol)
   Genes: murD

119. UDP-N-acetylmuramoyl-L-alanyl-D-glutamyl-meso-2,6-diaminopimelate synthetase, EC 6.3.2.13
   Meso-2,6-Diaminoheptanedioate + ATP + UDP-N-acetylmuramoyl-L-alanyl-D-glutamate => ADP + H+ + Phosphate + UDP-N-acetylmuramoyl-L-alanyl-D-gamma-glutamyl-meso-2,6-diaminopimelate  (cytosol)
   Genes: WP_013670949.1

120. Undecaprenyl-diphosphatase
   H2O + Undecaprenyl diphosphate => H+ + Phosphate + Undecaprenyl phosphate  (cytosol)
   Genes: WP_013671151.1

121. Undecaprenol-phosphate galactosephosphotransferase
   2 H+ + Undecaprenyl phosphate + UDPgalactose => UMP + Undecaprenyl diphosphate galactose  (cytosol)

122. Undecaprenyl phosphate 4-amino-4-deoxy L-arabinose synthase
   Undecaprenyl phosphate + Uridine 5''-diphospho-{beta}-4-deoxy-4-amino-L-arabinose => Undecaprenyl phosphate-4-amino-4-deoxy-L-arabinose + UDP  (cytosol)
   Genes: ACZ5GZ_RS08725

123. GDP-mannose phyrophosphatase, EC 3.6.1.21
   GDP-D-mannose + H2O => GMP + 2 H+ + D-Mannose 1-phosphate  (cytosol)

124. Mannose-1-phosphate guanylyltransferase (GDP), EC 2.7.7.22
   GDP + H+ + D-Mannose 1-phosphate => GDP-D-mannose + Phosphate  (cytosol)
   Genes: WP_013671994.1 or WP_044112263.1

Genes: WP_004353144.1, WP_013671883.1, ACZ5GZ_RS06975, fabF, WP_013671884.1, WP_044112756.1, WP_004352137.1, ACZ5GZ_RS07625, WP_013670599.1, WP_013671593.1, WP_004353516.1, WP_013671358.1, WP_013670757.1, WP_013671994.1, WP_044112263.1, WP_044112584.1, ACZ5GZ_RS01630, WP_004353823.1, WP_013671349.1, rfbB, WP_044112274.1, WP_013670949.1, WP_004351387.1, WP_004353268.1, murD, WP_013670945.1, WP_013670462.1, WP_013671151.1, WP_013671438.1, WP_013670644.1, ACZ5GZ_RS08725

Subsystem: Cell Envelope Biosynthesis